Model Exported from COBRA Toolbox (emilpaulitz/PCM): Thiamine metabolism
Organism: an organism or community that the file does not name
21 reactions and 5 genes.

- Adenosine 5-triphosphate + 5-phosphoribosyl-N-formyl glycineamidine + 2.39292 prot_G00698 → Adenosine 5-diphosphate + Orthophosphate + H+, proton + 5-Aminoimidazole ribonucleotide in the chloroplast. 2-Formamido-5-phospo-ribosyl acetamide cyclo-ligase (EC 6.3.3.1), encoded by ATTsu_0_3G50670.
- Orthophosphate + H+, proton + Thiamin monophosphate + 0.447799 prot_standard → H2O, water + ThPP, Thiamine pyrophosphate in the chloroplast. thiamin diphosphate phosphohydrolase (reversible) (EC 3.6.1.15), no gene assigned. Enzyme unknown. Rxn required for thiamine metabolism
- H2O, water + ThPP, Thiamine pyrophosphate + 0.447799 prot_standard → Orthophosphate + H+, proton + Thiamin monophosphate in the chloroplast. thiamin diphosphate phosphohydrolase (EC 3.6.1.15), no gene assigned. Enzyme unknown. Rxn required for thiamine metabolism
- H+, proton + 4-Methyl-5-(2-phosphooxyethyl)thiazole + 4-Amino-5-hydroxymethyl-2-methylpyrimidine diphosphate + 3.98039 prot_Q5M731 → Diphosphate, Pyrophosphate + Thiamin monophosphate in the chloroplast. 2-methyl-4-amino-5-hydroxymethylpyrimidine-diphosphate:4-methyl-5-(2-phosphoethyl)-thiazole 2-methyl-4-aminopyridine-5-methenyltransferase (EC 2.5.1.3), encoded by At1g22940. Imported from aragem model, gpr from Uniprot
- Diphosphate, Pyrophosphate + H+, proton + Thiamin monophosphate + CO2, carbon dioxide + 3.98039 prot_Q5M731 → 4-Amino-5-hydroxymethyl-2-methylpyrimidine diphosphate + 2-(2-Carboxy-4-methylthiazol-5-yl)ethyl phosphate in the chloroplast. 2-methyl-4-amino-5-hydroxymethylpyrimidine-diphosphate:2-(2-carboxy-4-methylthiazol-5-yl)ethyl phosphate 2-methyl-4-aminopyrimidine-5-methenyltransferase (reversible) (EC 2.5.1.3), encoded by At1g22940.
- 4-Amino-5-hydroxymethyl-2-methylpyrimidine diphosphate + 2-(2-Carboxy-4-methylthiazol-5-yl)ethyl phosphate + 3.98039 prot_Q5M731 → Diphosphate, Pyrophosphate + H+, proton + Thiamin monophosphate + CO2, carbon dioxide in the chloroplast. 2-methyl-4-amino-5-hydroxymethylpyrimidine-diphosphate:2-(2-carboxy-4-methylthiazol-5-yl)ethyl phosphate 2-methyl-4-aminopyrimidine-5-methenyltransferase (EC 2.5.1.3), encoded by At1g22940.
- Adenosine 5-triphosphate + H+, proton + 4-Amino-5-hydroxymethyl-2-methylpyrimidine + 344.525 prot_Q5M731 → Adenosine 5-diphosphate + 4-Amino-2-methyl-5-(phosphooxymethyl)pyrimidine in the chloroplast. ATP:4-amino-5-hydroxymethyl-2-methylpyrimidine 5-phosphotransferase (EC 2.7.1.49), encoded by At1g22940. Imported from aragem model, gpr from Uniprot
- Formate + L-Methionine + H+, proton + CO + 4-Amino-2-methyl-5-(phosphooxymethyl)pyrimidine + 5'-Deoxyadenosine + 0.991049 prot_O82392 → 5-Aminoimidazole ribonucleotide + S-Adenosylmethionine in the chloroplast. 5-amino-1-(5-phospho-D-ribosyl)imidazole formate-lyase (decarboxylating, 4-amino-2-methyl-5-phosphomethylpyrimidine-forming) (reversible) (EC 4.1.99.17), encoded by At2g29630.
- 5-Aminoimidazole ribonucleotide + S-Adenosylmethionine + 1.45132 prot_O82392 → Formate + L-Methionine + H+, proton + CO + 4-Amino-2-methyl-5-(phosphooxymethyl)pyrimidine + 5'-Deoxyadenosine in the chloroplast. 5-amino-1-(5-phospho-D-ribosyl)imidazole formate-lyase (decarboxylating, 4-amino-2-methyl-5-phosphomethylpyrimidine-forming) (EC 4.1.99.17), encoded by At2g29630.
- Glycine + H+, proton + [Protein]-L-cysteine + Nicotinamide adenine dinucleotide + 1.22095 prot_Q38814 → 3 H2O, water + Nicotinamide + ADP-5-ethyl-4-methylthiazole-2-carboxylate + [Protein]-dehydroalanine in the chloroplast. NAD+:glycine ADP-D-ribosyltransferase (dehydroalanine-producing) (EC 2.4.2.60), encoded by At5g54770.
- H2O, water + Thiamine + 0.447799 prot_standard → H+, proton + 4-Amino-5-hydroxymethyl-2-methylpyrimidine + 5-(2-Hydroxyethyl)-4-methylthiazole in the chloroplast. thiamin hydrolase (EC 3.5.99.2), no gene assigned. Evidence and GPR from Uniprot or BRENDA
- Adenosine 5-monophosphate + 2 H+, proton + 2-(2-Carboxy-4-methylthiazol-5-yl)ethyl phosphate + 0.730471 prot_Q38814 → H2O, water + ADP-5-ethyl-4-methylthiazole-2-carboxylate in the chloroplast. (reversible), encoded by At5g54770.
- H2O, water + Thiamin monophosphate + 0.447799 prot_standard → Orthophosphate + Thiamine in the chloroplast. thiamin monophosphate phosphohydrolase (EC 3.1.3.1, 3.1.3.100, 3.1.3.2), no gene assigned. Imported from aragem model, gpr from Uniprot
- Adenosine 5-triphosphate + Thiamine + 0.447799 prot_standard → Adenosine 5-monophosphate + ThPP, Thiamine pyrophosphate + H+, proton in the chloroplast. ATP:thiamine diphosphotransferase (EC 2.7.6.2), no gene assigned. Evidence and GPR from Uniprot or BRENDA
- H+, proton + [Protein]-dehydroalanine + Hydrosulfide + 0.447799 prot_standard → [Protein]-L-cysteine in the chloroplast. unknown reaction; added to make thiamine phostphate biosynthesis possible, no gene assigned.
- H2O, water + ADP-5-ethyl-4-methylthiazole-2-carboxylate + 1.21148 prot_Q38814 → Adenosine 5-monophosphate + 2 H+, proton + 2-(2-Carboxy-4-methylthiazol-5-yl)ethyl phosphate in the chloroplast. R10711, encoded by At5g54770.
- Adenosine 5-triphosphate + 5-(2-Hydroxyethyl)-4-methylthiazole + 0.447799 prot_standard → Adenosine 5-diphosphate + H+, proton + 4-Methyl-5-(2-phosphooxyethyl)thiazole in the chloroplast. ATP:4-methyl-5-(2-hydroxyethyl)thiazole 2-phosphotransferase (EC 2.7.1.50), no gene assigned. Evidence and GPR from Uniprot or BRENDA
- Adenosine 5-triphosphate + 4-Amino-2-methyl-5-(phosphooxymethyl)pyrimidine + 0.447799 prot_standard → Adenosine 5-diphosphate + 2 H+, proton + 4-Amino-5-hydroxymethyl-2-methylpyrimidine diphosphate in the chloroplast. ATP:4-amino-2-methyl-5-phosphomethylpyrimidine phosphotransferase (EC 2.7.4.7), no gene assigned. Imported from aragem model, gpr from Uniprot
- Adenosine 5-triphosphate + Thiamin monophosphate + 0.447799 prot_standard → Adenosine 5-diphosphate + ThPP, Thiamine pyrophosphate in the chloroplast. ATP:thiamin-phosphate phosphotransferase (EC 2.7.4.16), no gene assigned. Evidence and GPR from Uniprot or BRENDA
- Cysteine + [Enzyme]-cysteine + 0.779852 prot_G00199 → L-Alanine + [Enzyme]-S-sulfanylcysteine in the chloroplast. L-cysteine:[enzyme]-cysteine sulfurtransferase (EC 2.8.1.7), encoded by ATTsu_0_1G17330.
- L-Alanine + [Enzyme]-S-sulfanylcysteine + 0.779852 prot_G00199 → Cysteine + [Enzyme]-cysteine in the chloroplast. L-cysteine:[enzyme]-cysteine sulfurtransferase (reversible) (EC 2.8.1.7), encoded by ATTsu_0_1G17330.

Genes: ATTsu_0_3G50670, At1g22940, At2g29630, ATTsu_0_1G17330, At5g54770